One subsystem of Lactobacillus johnsonii strain W1 (Tjmoutinho/Lactobacillus), a genome-scale metabolic model of Lactobacillus johnsonii: 5 reactions and 8 genes.
The model file names no subsystems; reactions are grouped by the subsystem or pathway that their identifiers have in BiGG, VMH, KEGG or MetaCyc, so a group may be only a fragment of its pathway.

- Pyruvate + Malonyl-CoA <=> Acetyl-CoA + Oxaloacetate in the cytosol. Malonyl-CoA:pyruvate carboxytransferase (EC 2.1.3.1), encoded by 33959_._153_._peg_._77.
- Pyruvate + D-methylmalonyl-CoA <=> Oxaloacetate + Propionyl-CoA in the cytosol. (S)-2-Methyl-3-oxopropanoyl-CoA:pyruvate carboxyltransferase (EC 2.1.3.1), encoded by 33959_._153_._peg_._77.
- Phosphate + Propionyl-CoA <=> CoA + Propionyl phosphate in the cytosol. propanoyl-CoA:phosphate propanoyltransferase (EC 2.3.1.-, 2.3.1.222, 2.3.1.8), encoded by 33959_._153_._peg_._1571.
- ATP + Propionate <=> ADP + Propionyl phosphate in the cytosol. ATP:propanoate phosphotransferase (EC 2.7.2.1, 2.7.2.15), encoded by 33959_._153_._peg_._1599 or 33959_._153_._peg_._353.
- NAD + 2-Hydroxybutyrate <=> NADH + H+ + 2-Oxobutyrate in the cytosol. 2-Hydroxybutyrate:NAD+ oxidoreductase (EC 1.1.1.27), encoded by 33959_._153_._peg_._1354 or 33959_._153_._peg_._1988 or 33959_._153_._peg_._208 or 33959_._153_._peg_._854.

Subsystem: Propanoate metabolism